Alanine and aspartate metabolism in Clostridium sp DL VIII
Subsystem of AGORA2 Clostridium sp DL VIII, a genome-scale metabolic model of Clostridium sp DL VIII, version 2.01. It holds 8 reactions and 18 genes.

reaction | equation | compartment | EC | gene rule | PMID
Alanine Racemase | L-alanine ⇌ D-alanine | cytosol | 5.1.1.1 | CDLVIII_RS23515 or CDLVIII_RS04120 | -
D-alanine--D-alanine ligase (EC 6.3.2.4) | 2 D-alanine + ATP → ADP + D-Alanyl-D-alanine + H+ + phosphate | cytosol | 6.3.2.4 | - | -
Argininosuccinate Lyase | N(omega)-(L-Arginino)succinate ⇌ L-arginine + Fumarate | cytosol | 4.3.2.1 | CDLVIII_RS05800 | -
Argininosuccinate Synthase | L-aspartate + ATP + L-citrulline → AMP + N(omega)-(L-Arginino)succinate + H+ + Diphosphate | cytosol | 6.3.4.5 | CDLVIII_RS05805 | -
Asparagine Synthase (Glutamine-Hydrolysing) | L-aspartate + ATP + L-glutamine + H2O → AMP + L-asparagine + L-glutamate + H+ + Diphosphate | cytosol | 6.3.5.4 | CDLVIII_RS08045 | -
L-Asparagine Amidohydrolase / Cyanoamino Acid Metabolism / Nitrogen Metabolism Ec:3.5.1.1 Ec:3.5.1.38 | L-asparagine + H2O → L-aspartate + Ammonium | cytosol | 3.5.1.38 | CDLVIII_RS13980 | -
L-aspartase | L-aspartate → Fumarate + Ammonium | cytosol | 4.3.1.1 | CDLVIII_RS09780 or CDLVIII_RS13880 | -
Aspartate Transaminase | 2-Oxoglutarate + L-aspartate ⇌ L-glutamate + Oxaloacetate | cytosol | 2.6.1.1 | CDLVIII_RS17900 or CDLVIII_RS11700 or CDLVIII_RS14280 or CDLVIII_RS13685 or CDLVIII_RS17740 or CDLVIII_RS20950 or CDLVIII_RS13775 or CDLVIII_RS25995 or CDLVIII_RS24460 or CDLVIII_RS23670 | -

Genes: CDLVIII_RS23515, CDLVIII_RS04120, CDLVIII_RS05800, CDLVIII_RS05805, CDLVIII_RS08045, CDLVIII_RS09780, CDLVIII_RS13880, CDLVIII_RS17900, CDLVIII_RS11700, CDLVIII_RS14280, CDLVIII_RS13685, CDLVIII_RS17740, CDLVIII_RS20950, CDLVIII_RS13775, CDLVIII_RS25995, CDLVIII_RS24460, CDLVIII_RS23670, CDLVIII_RS13980